Amino Acid Metabolism in an organism or community that the file does not name
Subsystem of SRR9274929.asm1 (Gibbons-Lab/2021_microbiome_course_data), a genome-scale metabolic model of an organism or community that the file does not name. It holds 40 reactions and 25 genes.
The model file names no subsystems; reactions are grouped by the subsystem or pathway that their identifiers have in BiGG, VMH, KEGG or MetaCyc, so a group may be only a fragment of its pathway.

1. 2-Acetolactate methylmutase
   (S)-2-Acetolactate -> 2-Oxo-3-hydroxyisovalerate  (cytosol)
   Genes: k141_1985_21

2. (R)-2,3-Dihydroxy-3-methylbutanoate:NADP+ oxidoreductase
   (R)-2,3-Dihydroxy-3-methylbutanoate + NADP+ <-> 2-Oxo-3-hydroxyisovalerate + H+ + NADPH  (cytosol)
   Genes: k141_1985_21

3. 2 methylbutanal dehydrogenase acid forming
   2 methylbutyraldehyde + H2O + NAD+ <-> 2 methyl butanoic acid + 2 H+ + NADH  (cytosol)

4. Acetolactate synthase, EC 2.2.1.6
   (S)-2-Acetolactate + Thiamine diphosphate <-> Hydroxy ethyl Thiamin diphosphate + Pyruvate  (cytosol)
   Genes: k141_1811_41

5. O3-Acetyl-L-serine acetate-lyase (adding hydrogen sulfide)
   O-Acetyl-L-serine + Reduced thioredoxin + Thiosulfate -> Acetate + L-Cysteine + Sulfite + Oxidized thioredoxin + H+  (cytosol)
   Genes: k141_1038_11

6. Aspartate transaminase
   2-Oxoglutarate + L-Cysteine -> L-Glutamate + Mercaptopyruvate  (cytosol)
   Genes: k141_692_51

7. Aminopeptidase
   Ala L glu L + H2O <-> L-Alanine + L-Glutamate  (cytosol)
   Genes: k141_1413_78

8. L-alanine dehydrogenase, EC 1.4.1.1
   L-Alanine + H2O + NAD+ -> H+ + NADH + Ammonium + Pyruvate  (cytosol)
   Genes: k141_1924_17
   Rhea 18405, 18406; KEGG R00396; MetaNetX MNXR95687

9. Aminopeptidase
   Ala L asp L + H2O <-> L-Alanine + L-Aspartate  (cytosol)
   Genes: k141_1413_78

10. Aminopeptidase
   H2O + H+ + Met L ala L C8H16N2O3S <-> L-Alanine + L-Methionine  (cytosol)
   Genes: k141_1413_78

11. Aminopeptidase
   Gly asp L + H2O <-> L-Aspartate + Glycine  (cytosol)
   Genes: k141_1413_78

12. Argininosuccinate synthase, reversible
   L-Aspartate + ATP + L-Citrulline -> AMP + N(omega)-(L-Arginino)succinate + Diphosphate + H+  (cytosol)
   Genes: k141_1371_28

13. Aminopeptidase
   Gly asn L + H2O <-> L-Asparagine + Glycine  (cytosol)
   Genes: k141_1413_78

14. Aminopeptidase
   Gly glu L + H2O <-> L-Glutamate + Glycine  (cytosol)
   Genes: k141_1413_78

15. Ornithine transacetylase, EC 2.3.1.35
   N2-Acetyl-L-ornithine + L-Glutamate <-> N-Acetyl-L-glutamate + Ornithine  (cytosol)
   Genes: k141_1371_23 or k141_2390_1
   Rhea 15349, 15350; KEGG R02282; MetaNetX MNXR102221

16. Ornithine carbamoyltransferase
   Carbamoyl phosphate + Ornithine <-> L-Citrulline + H+ + Phosphate  (cytosol)
   Genes: k141_2585_1

17. Aminopeptidase
   Gly pro L C7H12N2O3 + H2O -> Glycine + H+ + L-Proline  (cytosol)
   Genes: k141_1413_78

18. Aminopeptidase
   H2O + Proline-histidine-glutamine tripeptide -> L-Glutamate + L-Histidine + L-Proline  (cytosol)
   Genes: k141_1413_78

19. Aminopeptidase
   H2O + Serine-glutamine-glycine tripeptide -> L-Glutamate + Glycine + L-Serine  (cytosol)
   Genes: k141_1413_78

20. Carbamoyl-phosphate synthase (glutamine-hydrolysing)
   2 ATP + L-Glutamine + H2O + Bicarbonate -> 2 ADP + Carbamoyl phosphate + L-Glutamate + 2 H+ + Phosphate  (cytosol)
   Genes: k141_2522_62 and k141_2522_63

21. Chorismate synthase
   5-O-(1-Carboxyvinyl)-3-phosphoshikimate -> Chorismate + Phosphate  (cytosol)
   Genes: k141_2526_41

22. Cystathionine gamma-lyase
   O-Acetyl-L-serine + L-Homocysteine -> Acetate + L-Cystathionine + H+  (cytosol)
   Genes: k141_1038_10

23. 3-dehydroquinate synthase
   2-Dehydro-3-deoxy-D-arabino-heptonate 7-phosphate -> 3-Dehydroquinate + Phosphate  (cytosol)
   Genes: k141_2526_42

24. Homoserine kinase
   ATP + L-Homoserine -> ADP + O-Phospho-L-homoserine + H+  (cytosol)
   Genes: k141_692_40

25. 3-isopropylmalate dehydrogenase
   3-Carboxy-2-hydroxy-4-methylpentanoate + NAD+ -> (2S)-2-isopropyl-3-oxosuccinate + H+ + NADH  (cytosol)
   Genes: k141_1849_45

26. (2S)-2-isopropyl-3-oxosuccinate decarboxylation (spontaneous)
   (2S)-2-isopropyl-3-oxosuccinate + H+ -> 4-Methyl-2-oxopentanoate + CO2  (cytosol)

27. L-Histidinol NAD oxidoreductase
   L-Histidinol + NAD+ -> H+ + L-Histidinal + NADH  (cytosol)
   Genes: k141_742_35

28. L-Histidinal NAD oxidoreductase
   H2O + L-Histidinal + NAD+ -> 2 H+ + L-Histidine + NADH  (cytosol)
   Genes: k141_742_35

29. 5-methyltetrahydropteroyltriglutamate methyltransferase
   S-Adenosyl-L-homocysteine + H+ + 5 Methyltetrahydropteroyltri L glutamate C25H36N8O12 <-> S-Adenosyl-L-methionine + Tetrahydropteroyltri L glutamate C24H34N8O12  (cytosol)
   Genes: k141_1006_6

30. Pyridoxal-5-phosphate synthase
   Glyceraldehyde 3-phosphate + L-Glutamine + Alpha-D-Ribose 5-phosphate -> L-Glutamate + 3 H2O + H+ + Phosphate + Pyridoxal 5'-phosphate  (cytosol)
   Genes: k141_603_3 and k141_603_4
   MetaNetX MNXR103011

31. Pyridoxal-5-phosphate synthase
   Glyceraldehyde 3-phosphate + L-Glutamine + D-Ribulose 5-phosphate -> L-Glutamate + 3 H2O + H+ + Phosphate + Pyridoxal 5'-phosphate  (cytosol)
   Genes: k141_603_3

32. Phosphoribosyl-ATP pyrophosphatase
   H2O + 1-(5-Phosphoribosyl)-ATP -> Diphosphate + 1-(5-Phosphoribosyl)-AMP + H+  (cytosol)
   Genes: k141_460_10

33. 2 oxobutanoyl coa phosphotransacetylation
   2-Methylbutanoyl-CoA + Phosphate -> 2 methylbutanoyl p + CoA  (cytosol)
   Genes: k141_2406_70

34. 2 methylbutanoyl p acyl kinase
   2 methylbutanoyl p + ADP -> 2 methyl butanoic acid + ATP  (cytosol)
   Genes: k141_2406_71

35. Isovaleryl coa phosphotransacetylation
   Isovaleryl-CoA + Phosphate -> CoA + Isovaleryl phosphate  (cytosol)
   Genes: k141_2406_70

36. Isovaleryl p acyl kinase
   ADP + Isovaleryl phosphate -> 3 methylbutanoic acid + ATP  (cytosol)
   Genes: k141_2406_71

37. Isobutyryl phosphotransacetylase
   Isobutyryl-CoA + Phosphate -> CoA + Isobutyryl phosphate  (cytosol)
   Genes: k141_2406_70

38. Isobutyryl p acyl kinase
   ADP + Isobutyryl phosphate -> 2 methylpropanoic acid + ATP  (cytosol)
   Genes: k141_2406_71

39. 2 methylpropanoic acid transport H symport
   2 methylpropanoic acid [cytosol] + H+ [cytosol] <-> 2 methylpropanoic acid [extracellular space] + H+ [extracellular space]

40. Phospho-threonine phosphatase
   H2O + L-Threonine O-3-phosphate <-> Phosphate + L-Threonine  (cytosol)
   Genes: k141_1195_40

Genes: k141_1985_21, k141_2406_71, k141_1811_41, k141_1038_11, k141_1924_17, k141_1413_78, k141_1371_28, k141_692_51, k141_2522_62, k141_2522_63, k141_2526_41, k141_1038_10, k141_2526_42, k141_692_40, k141_1849_45, k141_742_35, k141_1006_6, k141_2585_1, k141_1371_23, k141_2390_1, k141_603_3, k141_603_4, k141_460_10, k141_2406_70, k141_1195_40